One subsystem of AGORA 1.03 Lactobacillus ruminis ATCC 25644, a genome-scale metabolic model of Lactobacillus ruminis ATCC 25644: 12 reactions and 12 genes.

1. N-Acetylglucosamine-6-Phosphate Deacetylase, EC 3.5.1.25
   N-acetyl-D-glucosamine 6-phosphate(2-) + H2O => acetate + D-Glucosamine 6-phosphate  (cytosol)
   Genes: 525362.3.peg.2024

2. Glucosamine-6-Phosphate Deaminase, EC 3.5.99.6
   D-Glucosamine 6-phosphate + H2O => D-Fructose 6-phosphate + Ammonium  (cytosol)
   Genes: 525362.3.peg.234

3. Glutamine-Fructose-6-Phosphate Transaminase, EC 2.6.1.16
   D-Fructose 6-phosphate + L-glutamine => D-Glucosamine 6-phosphate + L-glutamate(1-)  (cytosol)
   Genes: 525362.3.peg.232

4. Hexosaminidase, EC 3.2.1.52
   N,N-diacetylchitobiose + H2O <=> 2 N-acetyl-D-glucosamine  (cytosol)
   Genes: 525362.3.peg.602

5. UDP-N-Acetylglucosamine Diphosphorylase, EC 2.7.7.23
   N-Acetyl-D-glucosamine 1-phosphate + H+ + UTP => Diphosphate + UDP-N-acetyl-alpha-D-glucosamine(2-)  (cytosol)
   Genes: 525362.3.peg.1867

6. UDP-N-acetylglucosamine 2-epimerase, EC 5.1.3.14
   UDP-N-acetyl-alpha-D-glucosamine(2-) <=> UDP-N-acetyl-D-mannosamine  (cytosol)
   Genes: 525362.3.peg.1766

7. beta-1,4-N-acetylmannosaminyltransferase
   UDP-N-acetyl-D-mannosamine + Undecaprenyl diphospho N-acetyl-glucosamine <=> N-Acetyl-beta-D-mannosaminyl-1,4-N-acetyl-D- glucosaminyldiphosphoundecaprenol + H+ + UDP  (cytosol)
   Genes: 525362.3.peg.2027

8. UDP-N-acetyl-D-glucosamine 2-epimerase (Hydrolysis), EC 3.2.1.183, 5.1.3.14, 5.1.3.7
   H2O + UDP-N-acetyl-alpha-D-glucosamine(2-) <=> N-acetyl-D-mannosamine + H+ + UDP  (cytosol)
   Genes: 525362.3.peg.1766

9. N-Acetyl-D-Mannosamine Kinase, EC 2.7.1.60
   N-acetyl-D-mannosamine + ATP => N-acetyl-D-mannosamine 6-phosphate(2-) + ADP + H+  (cytosol)
   Genes: 525362.3.peg.677

10. UDP-N-Acetylglucosamine 4-Epimerase, EC 5.1.3.2, 5.1.3.7
   UDP-N-acetyl-alpha-D-glucosamine(2-) <=> UDP-N-acetyl-D-galactosamine(2-)  (cytosol)
   Genes: 525362.3.peg.215

11. UDP-N-acetylglucosamine 1-carboxyvinyltransferase (EC 2.5.1.7)
   Phosphoenolpyruvate + UDP-N-acetyl-alpha-D-glucosamine(2-) <=> phosphate + UDP-N-acetyl-3-O-(1-carboxyvinyl)-D-glucosamine  (cytosol)
   Genes: 525362.3.peg.1368 and 525362.3.peg.1892

12. UDPgalactopyranose mutase, EC 5.4.99.9
   UDP-D-galactose(2-) => UDP-D-galacto-1,4-furanose  (cytosol)
   Genes: 525362.3.peg.576

Genes: 525362.3.peg.2024, 525362.3.peg.602, 525362.3.peg.677, 525362.3.peg.234, 525362.3.peg.232, 525362.3.peg.2027, 525362.3.peg.1766, 525362.3.peg.215, 525362.3.peg.1368, 525362.3.peg.1892, 525362.3.peg.1867, 525362.3.peg.576

Subsystem: Aminosugar metabolism